Nucleotide metabolism - Zonotrichia leucophrys gambelii (white-crowned sparrow)
KEGG pathway zle01232
Organism: Zonotrichia leucophrys gambelii (white-crowned sparrow) (Eukaryotes > Animals > Birds > Passeriformes)
Derived from the reference map by orthology, which does not show that the pathway is active here.
Only part of this genome's gene assignments is listed here.
Class: Pathway map

## Deoxyribonucleotide biosynthesis, ADP/GDP/CDP/UDP => dATP/dGTP/dCTP/dUTP (module M00053, complete in this genome)
Step 1: ADP => dADP. dADP + Thioredoxin disulfide + H2O <=> Thioredoxin + ADP (R02017, EC 1.17.4.1). Catalysed by ribonucleoside-diphosphate reductase subunit M1: RRM1 (135443856); ribonucleoside-diphosphate reductase subunit M2: RRM2B (135444552), RRM2 (135446373).
Step 2: dADP <=> dATP. ATP + dADP <=> ADP + dATP (R01137, EC 2.7.4.6). Catalysed by adenylate/nucleoside-diphosphate kinase: AK9 (135445430).
Step 3: New starting compound: GDP => dGDP. dGDP + Thioredoxin disulfide + H2O <=> GDP + Thioredoxin (R02019, EC 1.17.4.1). Catalysed by ribonucleoside-diphosphate reductase subunit M1: RRM1; ribonucleoside-diphosphate reductase subunit M2: RRM2B, RRM2.
Step 4: dGDP <=> dGTP. ATP + dGDP <=> ADP + dGTP (R01857, EC 2.7.4.6). Catalysed by adenylate/nucleoside-diphosphate kinase: AK9.
Step 5: New starting compound: CDP => dCDP. dCDP + Thioredoxin disulfide + H2O <=> Thioredoxin + CDP (R02024, EC 1.17.4.1). Catalysed by ribonucleoside-diphosphate reductase subunit M1: RRM1; ribonucleoside-diphosphate reductase subunit M2: RRM2B, RRM2.
Step 6: dCDP <=> dCTP. ATP + dCDP <=> ADP + dCTP (R02326, EC 2.7.4.6). Catalysed by adenylate/nucleoside-diphosphate kinase: AK9.
Step 7: New starting compound: UDP <=> dUDP. dUDP + Thioredoxin disulfide + H2O <=> Thioredoxin + UDP (R02018, EC 1.17.4.1). Catalysed by ribonucleoside-diphosphate reductase subunit M1: RRM1; ribonucleoside-diphosphate reductase subunit M2: RRM2B, RRM2.
Step 8: dUDP <=> dUTP. ATP + dUDP <=> ADP + dUTP (R02331, EC 2.7.4.6). Catalysed by adenylate/nucleoside-diphosphate kinase: AK9.

## Adenine ribonucleotide degradation, AMP => Urate (module M00958, complete in this genome)
Step 1: AMP => IMP. AMP + H2O <=> IMP + Ammonia (R00181, EC 3.5.4.6). Catalysed by AMP deaminase: AMPD3 (135448828), AMPD1 (135457969), AMPD2 (135458080).
Step 2: IMP => Inosine. IMP + H2O <=> Inosine + Orthophosphate (R01126, EC 3.1.3.5). Catalysed by 5'-nucleotidase: NT5C1B (135445386), 135448958, NT5C2 (135449320), NT5M (135454244), NT5C (135455375), 135456876, NT5C1A (135457242); 5'-nucleotidase: NT5E (135445279).
Step 3: From the substrate of step 1: AMP => Adenosine. AMP + H2O <=> Adenosine + Orthophosphate (R00183, EC 3.1.3.5). Catalysed by 5'-nucleotidase: NT5C1B, 135448958, NT5C2, NT5M, NT5C, 135456876, NT5C1A; 5'-nucleotidase: NT5E.
Step 4: Adenosine => Inosine. Adenosine + H2O <=> Inosine + Ammonia (R01560, EC 3.5.4.4). Catalysed by purine-nucleoside/S-methyl-5'-thioadenosine phosphorylase / adenosine deaminase: LACC1 (135453391); adenosine deaminase CECR1: ADA2 (135459614).
Step 5: Inosine <=> Hypoxanthine. Inosine + Orthophosphate <=> Hypoxanthine + alpha-D-Ribose 1-phosphate (R01863, EC 2.4.2.1). Catalysed by purine-nucleoside phosphorylase: 135452976, PNP (135460678); purine-nucleoside/S-methyl-5'-thioadenosine phosphorylase / adenosine deaminase: LACC1.
Step 6: Hypoxanthine => Xanthine. Hypoxanthine + NAD+ + H2O <=> Xanthine + NADH + H+ (R01768, EC 1.17.1.4). Catalysed by xanthine dehydrogenase/oxidase: XDH (135446076). Alternatively: Hypoxanthine + Oxygen + H2O <=> Xanthine + Hydrogen peroxide (R01769, EC 1.17.3.2). Catalysed by xanthine dehydrogenase/oxidase: XDH.
Step 7: Xanthine => Urate. Xanthine + NAD+ + H2O <=> Urate + NADH + H+ (R02103, EC 1.17.1.4). Catalysed by xanthine dehydrogenase/oxidase: XDH. Alternatively: Xanthine + H2O + Oxygen <=> Urate + Hydrogen peroxide (R02107, EC 1.17.3.2). Catalysed by xanthine dehydrogenase/oxidase: XDH.

## Pyrimidine deoxyribonucleotide biosynthesis, UDP => dTTP (module M00938, complete in this genome)
Step 1: UDP <=> dUDP. Reaction R02018 (RRM1, RRM2B, RRM2), as in step 7 of module M00053.
Step 2: dUDP <=> dUTP. Reaction R02331 (AK9), as in step 8 of module M00053.
Step 3: dUTP => dUMP. dUTP + H2O <=> dUMP + Diphosphate (R02100, EC 3.6.1.23). Catalysed by dUTP diphosphatase: DUT (135452362).
Step 4: dUMP => dTMP. dUMP + 5,10-Methylenetetrahydrofolate <=> Dihydrofolate + dTMP (R02101, EC 2.1.1.45). Catalysed by thymidylate synthase: TYMS (135443275).
Step 5: dTMP => dTDP. ATP + dTMP <=> ADP + dTDP (R02094, EC 2.7.4.9). Catalysed by dTMP kinase: DTYMK (135451542).
Step 6: dTDP <=> dTTP. ATP + dTDP <=> ADP + dTTP (R02093, EC 2.7.4.6). Catalysed by adenylate/nucleoside-diphosphate kinase: AK9.

## Adenine ribonucleotide biosynthesis, IMP => ADP,ATP (module M00049, complete in this genome)
Step 1: IMP => N6-(1,2-Dicarboxyethyl)-AMP. GTP + IMP + L-Aspartate <=> GDP + Orthophosphate + N6-(1,2-Dicarboxyethyl)-AMP (R01135, EC 6.3.4.4). Catalysed by adenylosuccinate synthase: ADSS2 (135445785), ADSS1 (135448431).
Step 2: N6-(1,2-Dicarboxyethyl)-AMP => AMP. N6-(1,2-Dicarboxyethyl)-AMP <=> Fumarate + AMP (R01083, EC 4.3.2.2). Catalysed by adenylosuccinate lyase: ADSL (135442495).
Step 3: AMP <=> ADP. ATP + AMP <=> 2 ADP (R00127, EC 2.7.4.3). Catalysed by adenylate kinase: AK7 (135448783), AK4 (135450911), AK5 (135451155), AK8 (135455002), AK1 (135455114), AK2 (135457212); adenylate kinase: AK6 (135459991); adenylate/nucleoside-diphosphate kinase: AK9. Alternatively: Nucleoside triphosphate + AMP <=> NDP + ADP (R00333, EC 2.7.4.10). Catalysed by nucleoside-triphosphate--adenylate kinase: AK3 (135459681).
Step 4: ADP <=> ATP. ATP + NDP <=> ADP + Nucleoside triphosphate (R00331, EC 2.7.4.6). Catalysed by adenylate/nucleoside-diphosphate kinase: AK9.

## Guanine ribonucleotide biosynthesis, IMP => GDP,GTP (module M00050, complete in this genome)
Step 1: IMP => Xanthosine 5'-phosphate. IMP + NAD+ + H2O <=> Xanthosine 5'-phosphate + NADH + H+ (R01130, EC 1.1.1.205). Catalysed by IMP dehydrogenase: IMPDH1 (135442866), IMPDH2 (135453227).
Step 2: Xanthosine 5'-phosphate => GMP. ATP + Xanthosine 5'-phosphate + Ammonia <=> AMP + Diphosphate + GMP (R01230, EC 6.3.5.2). Catalysed by GMP synthase (glutamine-hydrolysing): GMPS (135451483). Alternatively: ATP + Xanthosine 5'-phosphate + L-Glutamine + H2O <=> AMP + Diphosphate + GMP + L-Glutamate (R01231, EC 6.3.5.2). Catalysed by GMP synthase (glutamine-hydrolysing): GMPS.
Step 3: GMP <=> GDP. ATP + GMP <=> ADP + GDP (R00332, EC 2.7.4.8). Catalysed by guanylate kinase: GUK1 (135443522).
Step 4: GDP <=> GTP. ATP + GDP <=> ADP + GTP (R00330, EC 2.7.4.6). Catalysed by adenylate/nucleoside-diphosphate kinase: AK9.

## Pyrimidine ribonucleotide biosynthesis, UMP => UDP/UTP,CDP/CTP (module M00052, complete in this genome)
Step 1: UMP <=> UDP. ATP + UMP <=> ADP + UDP (R00158, EC 2.7.4.14). Catalysed by UMP-CMP kinase: CMPK1 (135451175); UMP-CMP kinase 2, mitochondrial: CMPK2 (135446368).
Step 2: UDP <=> UTP. ATP + UDP <=> ADP + UTP (R00156, EC 2.7.4.6). Catalysed by adenylate/nucleoside-diphosphate kinase: AK9.
Step 3: UTP => CTP. ATP + UTP + Ammonia <=> ADP + Orthophosphate + CTP (R00571, EC 6.3.4.2). Catalysed by CTP synthase: CTPS2 (135445488), CTPS1 (135457163). Alternatively: ATP + UTP + L-Glutamine + H2O <=> ADP + Orthophosphate + CTP + L-Glutamate (R00573, EC 6.3.4.2). Catalysed by CTP synthase: CTPS2, CTPS1.
Step 4: CTP <=> CDP. ATP + CDP <=> ADP + CTP (R00570, EC 2.7.4.6). Catalysed by adenylate/nucleoside-diphosphate kinase: AK9.

## Guanine ribonucleotide degradation, GMP => Urate (module M00959, complete in this genome)
Step 1: GMP => Guanosine. GMP + H2O <=> Guanosine + Orthophosphate (R01227, EC 3.1.3.5). Catalysed by 5'-nucleotidase: NT5C1B, 135448958, NT5C2, NT5M, NT5C, 135456876, NT5C1A; 5'-nucleotidase: NT5E.
Step 2: Guanosine <=> Guanine. Guanosine + Orthophosphate <=> Guanine + alpha-D-Ribose 1-phosphate (R02147, EC 2.4.2.1). Catalysed by purine-nucleoside phosphorylase: 135452976, PNP; purine-nucleoside/S-methyl-5'-thioadenosine phosphorylase / adenosine deaminase: LACC1.
Step 3: Guanine => Xanthine. Guanine + H2O <=> Xanthine + Ammonia (R01676, EC 3.5.4.3). Catalysed by guanine deaminase: GDA (135459621).
Step 4: Xanthine => Urate. Reaction R02103 (XDH), as in step 7 of module M00958. Alternatively: Reaction R02107 (XDH), as in step 7 of module M00958.

## Further reactions
- Adenine <=> AMP. AMP + Diphosphate <=> Adenine + 5-Phospho-alpha-D-ribose 1-diphosphate (R00190, EC 2.4.2.7). Catalysed by adenine phosphoribosyltransferase: APRT (135452952).
- Hypoxanthine => IMP. IMP + Diphosphate <=> Hypoxanthine + 5-Phospho-alpha-D-ribose 1-diphosphate (R01132, EC 2.4.2.8). Catalysed by hypoxanthine phosphoribosyltransferase: HPRT1 (135447602), 135452661.
- GDP => GMP. GDP + H2O <=> GMP + Orthophosphate (R00328, EC 3.6.1.6). Catalysed by ectonucleoside triphosphate diphosphohydrolase 5/6: ENTPD6 (135446098), ENTPD5 (135448026); soluble calcium-activated nucleotidase 1: CANT1 (135455241); ectonucleoside triphosphate diphosphohydrolase 4: ENTPD4 (135456974).
- GMP => IMP. IMP + Ammonia + NADP+ <=> GMP + NADPH + H+ (R01134, EC 1.7.1.7). Catalysed by GMP reductase: GMPR (135444082).
- Deoxyguanosine => dGMP. ATP + Deoxyguanosine <=> ADP + dGMP (R01967, EC 2.7.1.113). Catalysed by deoxycitidine/deoxyadenosine/deoxyguanosine kinase: DCK (135447418), 135453780; deoxyguanosine kinase: DGUOK (135456943).
- dGMP => Deoxyguanosine. dGMP + H2O <=> Deoxyguanosine + Orthophosphate (R01968, EC 3.1.3.5, 3.1.3.89). Catalysed by 5'-nucleotidase: NT5C1B, 135448958, NT5C2, NT5M, NT5C, 135456876, NT5C1A; 5'-deoxynucleotidase: HDDC2 (135445493); 5'-nucleotidase: NT5E.
- Deoxyguanosine <=> Guanine. Deoxyguanosine + Orthophosphate <=> Guanine + 2-Deoxy-D-ribose 1-phosphate (R01969, EC 2.4.2.1). Catalysed by purine-nucleoside phosphorylase: 135452976, PNP.
- Guanine => GMP. GMP + Diphosphate <=> Guanine + 5-Phospho-alpha-D-ribose 1-diphosphate (R01229, EC 2.4.2.8). Catalysed by hypoxanthine phosphoribosyltransferase: HPRT1, 135452661.
- dGMP <=> dGDP. ATP + dGMP <=> ADP + dGDP (R02090, EC 2.7.4.8). Catalysed by guanylate kinase: GUK1.
- UMP => Uridine. UMP + H2O <=> Uridine + Orthophosphate (R00963, EC 3.1.3.5). Catalysed by 5'-nucleotidase: NT5C1B, 135448958, NT5C2, NT5M, NT5C, 135456876, NT5C1A; 5'-nucleotidase: NT5E.
- Uridine => UMP. ATP + Uridine <=> ADP + UMP (R00964, EC 2.7.1.48). Catalysed by uridine kinase: 135446280, UCK2 (135450879), UCK1 (135455058), UCKL1 (135456147).
- Uridine => UMP. GTP + Uridine <=> GDP + UMP (R00968, EC 2.7.1.48). Catalysed by uridine kinase: 135446280, UCK2, UCK1, UCKL1.
- Uridine <=> Uracil. Uridine + Orthophosphate <=> Uracil + alpha-D-Ribose 1-phosphate (R01876, EC 2.4.2.3). Catalysed by uridine phosphorylase: UPP1 (135443225), UPP2 (135450416).
- CMP => Cytidine. CMP + H2O <=> Cytidine + Orthophosphate (R00511, EC 3.1.3.5). Catalysed by 5'-nucleotidase: NT5C1B, 135448958, NT5C2, NT5M, NT5C, 135456876, NT5C1A; 5'-nucleotidase: NT5E.
- Cytidine => CMP. ATP + Cytidine <=> ADP + CMP (R00513, EC 2.7.1.48). Catalysed by uridine kinase: 135446280, UCK2, UCK1, UCKL1.
- CMP <=> CDP. ATP + CMP <=> ADP + CDP (R00512, EC 2.7.4.14). Catalysed by UMP-CMP kinase: CMPK1; UMP-CMP kinase 2, mitochondrial: CMPK2.
- Cytidine => CMP. GTP + Cytidine <=> GDP + CMP (R00517, EC 2.7.1.48). Catalysed by uridine kinase: 135446280, UCK2, UCK1, UCKL1.
- Cytidine => Uridine. Cytidine + H2O <=> Uridine + Ammonia (R01878, EC 3.5.4.5). Catalysed by cytidine deaminase: CDA (135456643).
- dCMP => dUMP. dCMP + H2O <=> dUMP + Ammonia (R01663, EC 3.5.4.12). Catalysed by dCMP deaminase: DCTD (135446590).
- dUMP => dUDP. ATP + dUMP <=> ADP + dUDP (R02098, EC 2.7.4.9). Catalysed by dTMP kinase: DTYMK.
- dUMP => Deoxyuridine. dUMP + H2O <=> Deoxyuridine + Orthophosphate (R02102, EC 3.1.3.5, 3.1.3.89). Catalysed by 5'-nucleotidase: NT5C1B, 135448958, NT5C2, NT5M, NT5C, 135456876, NT5C1A; 5'-deoxynucleotidase: HDDC2; 5'-nucleotidase: NT5E.
- Deoxyuridine => dUMP. ATP + Deoxyuridine <=> ADP + dUMP (R02099, EC 2.7.1.21). Catalysed by thymidine kinase: TK2 (135452554), TK1 (135455348).
- dCMP => Deoxycytidine. dCMP + H2O <=> Deoxycytidine + Orthophosphate (R01664, EC 3.1.3.5, 3.1.3.89). Catalysed by 5'-nucleotidase: NT5C1B, 135448958, NT5C2, NT5M, NT5C, 135456876, NT5C1A; 5'-deoxynucleotidase: HDDC2; 5'-nucleotidase: NT5E.
- Deoxycytidine => dCMP. ATP + Deoxycytidine <=> ADP + dCMP (R01666, EC 2.7.1.74). Catalysed by deoxycitidine/deoxyadenosine/deoxyguanosine kinase: DCK, 135453780.
- dCMP <=> dCDP. ATP + dCMP <=> ADP + dCDP (R01665, EC 2.7.4.14). Catalysed by UMP-CMP kinase: CMPK1; UMP-CMP kinase 2, mitochondrial: CMPK2.
- Deoxycytidine => Deoxyuridine. Deoxycytidine + H2O <=> Deoxyuridine + Ammonia (R02485, EC 3.5.4.5). Catalysed by cytidine deaminase: CDA.
- dTMP => Thymidine. dTMP + H2O <=> Thymidine + Orthophosphate (R01569, EC 3.1.3.5, 3.1.3.89). Catalysed by 5'-nucleotidase: NT5C1B, 135448958, NT5C2, NT5M, NT5C, 135456876, NT5C1A; 5'-deoxynucleotidase: HDDC2; 5'-nucleotidase: NT5E.
- Thymidine => dTMP. ATP + Thymidine <=> ADP + dTMP (R01567, EC 2.7.1.21). Catalysed by thymidine kinase: TK2, TK1.
- Thymidine <=> Thymine. Thymidine + Orthophosphate <=> Thymine + 2-Deoxy-D-ribose 1-phosphate (R01570, EC 2.4.2.4). Catalysed by thymidine phosphorylase: TYMP (135458331).
- dTTP => dTMP. dTTP + H2O <=> dTMP + Diphosphate (R11323, EC 3.6.1.9, 3.6.1.-). Catalysed by ectonucleotide pyrophosphatase/phosphodiesterase family member 1/3: ENPP1 (135445519), ENPP3 (135445520); putative bifunctional nucleoside triphosphate pyrophosphatase / methyltransferase: ASMTL (135447009).
- Adenosine <=> AMP. ATP + Adenosine <=> ADP + AMP (R00185, EC 2.7.1.20). Catalysed by adenosine kinase: ADK (135449723).
- Adenosine <=> Adenine. Adenosine + Orthophosphate <=> Adenine + alpha-D-Ribose 1-phosphate (R01561, EC 2.4.2.1). Catalysed by purine-nucleoside phosphorylase: 135452976, PNP; purine-nucleoside/S-methyl-5'-thioadenosine phosphorylase / adenosine deaminase: LACC1.
- Xanthine => Xanthosine 5'-phosphate. Xanthosine 5'-phosphate + Diphosphate <=> Xanthine + 5-Phospho-alpha-D-ribose 1-diphosphate (R02142, EC 2.4.2.8). Catalysed by hypoxanthine phosphoribosyltransferase: HPRT1, 135452661.
- Xanthosine 5'-phosphate => Xanthosine. Xanthosine 5'-phosphate + H2O <=> Xanthosine + Orthophosphate (R02719, EC 3.1.3.5). Catalysed by 5'-nucleotidase: NT5C1B, 135448958, NT5C2, NT5M, NT5C, 135456876, NT5C1A; 5'-nucleotidase: NT5E.
- Xanthosine <=> Xanthine. Xanthosine + Orthophosphate <=> Xanthine + alpha-D-Ribose 1-phosphate (R02297, EC 2.4.2.1). Catalysed by purine-nucleoside phosphorylase: 135452976, PNP.
- ATP => ADP. ATP + H2O <=> ADP + Orthophosphate (R00086, EC 3.6.1.15, 3.6.1.-). Catalysed by adenosinetriphosphatase: ENTPD2 (135455019); nucleoside-triphosphatase: NTPCR (135445667).
- ATP => AMP. ATP + H2O <=> AMP + Diphosphate (R00087, EC 3.6.1.9). Catalysed by ectonucleotide pyrophosphatase/phosphodiesterase family member 1/3: ENPP1, ENPP3.
- GTP => GMP. GTP + H2O <=> GMP + Diphosphate (R00426, EC 3.6.1.9). Catalysed by ectonucleotide pyrophosphatase/phosphodiesterase family member 1/3: ENPP1, ENPP3.
- UTP => UMP. UTP + H2O <=> UMP + Diphosphate (R00662, EC 3.6.1.9, 3.6.1.-). Catalysed by ectonucleotide pyrophosphatase/phosphodiesterase family member 1/3: ENPP1, ENPP3; putative bifunctional nucleoside triphosphate pyrophosphatase / methyltransferase: ASMTL.
- CTP => CMP. CTP + H2O <=> CMP + Diphosphate (R00515, EC 3.6.1.9, 3.6.1.-). Catalysed by ectonucleotide pyrophosphatase/phosphodiesterase family member 1/3: ENPP1, ENPP3; putative bifunctional nucleoside triphosphate pyrophosphatase / methyltransferase: ASMTL.
- XTP => Xanthosine 5'-phosphate. XTP + H2O <=> Xanthosine 5'-phosphate + Diphosphate (R02720, EC 3.6.1.66). Catalysed by XTP/dITP diphosphohydrolase: ITPA (135451079).
- dIDP <=> dITP. ATP + dIDP <=> ADP + dITP (R03530, EC 2.7.4.6). Catalysed by adenylate/nucleoside-diphosphate kinase: AK9.
- dITP => 2'-Deoxyinosine 5'-phosphate. dITP + H2O <=> 2'-Deoxyinosine 5'-phosphate + Diphosphate (R03531, EC 3.6.1.66). Catalysed by XTP/dITP diphosphohydrolase: ITPA.
- 2'-Deoxyinosine 5'-phosphate => Deoxyinosine. 2'-Deoxyinosine 5'-phosphate + H2O <=> Deoxyinosine + Orthophosphate (R12958, EC 3.1.3.5, 3.1.3.89). Catalysed by 5'-nucleotidase: NT5C1B, 135448958, NT5C2, NT5M, NT5C, 135456876, NT5C1A; 5'-deoxynucleotidase: HDDC2; 5'-nucleotidase: NT5E.
- Deoxyinosine <=> Hypoxanthine. Deoxyinosine + Orthophosphate <=> Hypoxanthine + 2-Deoxy-D-ribose 1-phosphate (R02748, EC 2.4.2.1). Catalysed by purine-nucleoside phosphorylase: 135452976, PNP.
- IDP <=> ITP. ATP + IDP <=> ADP + ITP (R00722, EC 2.7.4.6). Catalysed by adenylate/nucleoside-diphosphate kinase: AK9.
- IDP => IMP. IDP + H2O <=> IMP + Orthophosphate (R00961, EC 3.6.1.6). Catalysed by ectonucleoside triphosphate diphosphohydrolase 5/6: ENTPD6, ENTPD5; soluble calcium-activated nucleotidase 1: CANT1; ectonucleoside triphosphate diphosphohydrolase 4: ENTPD4.
- dAMP <=> dADP. ATP + dAMP <=> ADP + dADP (R01547, EC 2.7.4.3). Catalysed by adenylate kinase: AK7, AK4, AK5, AK8, AK1, AK2; adenylate kinase: AK6; adenylate/nucleoside-diphosphate kinase: AK9.
- dAMP => Deoxyadenosine. dAMP + H2O <=> Deoxyadenosine + Orthophosphate (R02088, EC 3.1.3.5, 3.1.3.89). Catalysed by 5'-nucleotidase: NT5C1B, 135448958, NT5C2, NT5M, NT5C, 135456876, NT5C1A; 5'-deoxynucleotidase: HDDC2; 5'-nucleotidase: NT5E.
- Deoxyadenosine => dAMP. ATP + Deoxyadenosine <=> ADP + dAMP (R02089, EC 2.7.1.76). Catalysed by deoxycitidine/deoxyadenosine/deoxyguanosine kinase: DCK, 135453780.
- Deoxyadenosine => Deoxyinosine. Deoxyadenosine + H2O <=> Deoxyinosine + Ammonia (R02556, EC 3.5.4.4). Catalysed by adenosine deaminase CECR1: ADA2.
- Deoxyadenosine <=> Adenine. Deoxyadenosine + Orthophosphate <=> Adenine + 2-Deoxy-D-ribose 1-phosphate (R02557, EC 2.4.2.1). Catalysed by purine-nucleoside phosphorylase: 135452976, PNP.

## Modules complete in this genome
- Adenine ribonucleotide biosynthesis, IMP => ADP,ATP (M00049)
- Guanine ribonucleotide biosynthesis, IMP => GDP,GTP (M00050)
- Pyrimidine ribonucleotide biosynthesis, UMP => UDP/UTP,CDP/CTP (M00052)
- Deoxyribonucleotide biosynthesis, ADP/GDP/CDP/UDP => dATP/dGTP/dCTP/dUTP (M00053)
- Pyrimidine deoxyribonucleotide biosynthesis, UDP => dTTP (M00938)
- Guanine ribonucleotide degradation, GMP => Urate (M00959)
- Adenine ribonucleotide degradation, AMP => Urate (M00958)
